One subsystem of AGORA2 Escherichia coli DEC10C, a genome-scale metabolic model of Escherichia coli DEC10C, version 2.01: 19 reactions and 24 genes.

1. L-aspartate oxidase, EC 1.4.3.16
   L-aspartate + H2O + O2 -> Hydrogen peroxide + Ammonium + Oxaloacetate  (cytosol)
   Genes: BD55_RS19500 or WP_001094499.1

2. L-aspartate oxidase, EC 1.4.3.16
   L-aspartate + Fumarate -> H+ + Iminoaspartate + Succinate  (cytosol)

3. quinolinate synthase, EC 4.1.99.-
   Dihydroxyacetone phosphate + Iminoaspartate -> 2 H2O + phosphate + quinolinate(2-)  (cytosol)
   Genes: 868182.3.1097.peg

4. Nicotinate-Nucleotide Diphosphorylase (Carboxylating), EC 2.4.2.19
   2 H+ + 5-Phospho-alpha-D-ribose 1-diphosphate + quinolinate(2-) -> CO2 + Nicotinate D-ribonucleotide + Diphosphate  (cytosol)
   Genes: 868182.3.294.peg

5. Nicotinate-Nucleotide Adenylyltransferase, EC 2.7.7.1, 2.7.7.18
   ATP + H+ + Nicotinate D-ribonucleotide -> Deamino-NAD+ + Diphosphate  (cytosol)
   Genes: 868182.3.997.peg

6. NAD synthase (nh3), EC 6.3.1.5, 6.3.5.1
   ATP + Deamino-NAD+ + Ammonium -> AMP + H+ + NAD+ + Diphosphate  (cytosol)
   Genes: 868182.3.2711.peg

7. NAD Synthase (Glutamine-Hydrolysing), EC 6.3.5.1
   ATP + Deamino-NAD+ + L-glutamine + H2O -> AMP + L-glutamate + H+ + NAD+ + Diphosphate  (cytosol)
   Genes: WP_000970107.1

8. Deamino-NAD+ Nucleotidohydrolase, EC 3.6.1.9
   Deamino-NAD+ + H2O <-> AMP + 2 H+ + Nicotinate D-ribonucleotide  (cytosol)
   Genes: WP_005077413.1

9. Nicotinate-nucleotide dimethylbenzimidazole phosphoribosyltransferase, EC 2.4.2.21
   5,6-Dimethylbenzimidazole + Nicotinate D-ribonucleotide -> N1-(5-Phospho-alpha-D-ribosyl)-5,6-dimethylbenzimidazole + H+ + Nicotinate  (cytosol)
   Genes: WP_001193786.1 or BD55_RS15440

10. NAPRTase, EC 2.4.2.11
   H+ + Nicotinate + 5-Phospho-alpha-D-ribose 1-diphosphate -> Nicotinate D-ribonucleotide + Diphosphate  (cytosol)
   Genes: BD55_RS06965 or WP_001297200.1

11. nucleotide phosphatase, EC 2.4.2.1
   H+ + Nicotinate + alpha-D-Ribose 1-phosphate <-> Nicotinate D-ribonucleoside + phosphate  (cytosol)
   Genes: BD55_RS00870 or (WP_000224879.1 or WP_000084573.1)

12. L-aspartate oxidase, EC 1.4.3.16
   L-aspartate + O2 -> Hydrogen peroxide + H+ + Iminoaspartate  (cytosol)
   Genes: 868182.3.3913.peg

13. NAD diphosphatase, EC 3.6.1.22, 3.6.1.9
   H2O + NAD+ -> AMP + 2 H+ + NMN  (cytosol)
   Genes: WP_005077413.1

14. nicotinamide-nucleotide adenylyltransferase, EC 2.7.7.1, 2.7.7.18
   ATP + H+ + NMN -> NAD+ + Diphosphate  (cytosol)
   Genes: BD55_RS00900 or BD55_RS05050

15. NMN phosphatase, EC 3.1.3.2
   ADP + H+ + NMN -> ATP + N-Ribosylnicotinamide  (cytosol)
   Genes: BD55_RS00900 or BD55_RS01090

16. Purine-Nucleoside Phosphorylase, EC 2.4.2.-, 2.4.2.1
   phosphate + N-Ribosylnicotinamide <-> H+ + Nicotinamide + alpha-D-Ribose 1-phosphate  (cytosol)
   Genes: BD55_RS00870 or (WP_000224879.1 or WP_000084573.1)

17. nicotinamidase, EC 3.5.1.19
   H2O + Nicotinamide -> Nicotinate + Ammonium  (cytosol)
   Genes: BD55_RS13640

18. NAD Kinase, EC 2.7.1.23
   ATP + NAD+ -> ADP + H+ + NADP+  (cytosol)

19. NAD(P) transhydrogenase (B-specific), EC 1.6.1.1
   NAD+ + NADPH <-> NADH + NADP+  (cytosol)
   Genes: (BD55_RS27200 or WP_001120810.1) or BD55_RS12765 or BD55_RS12760

Genes: BD55_RS19500, WP_001094499.1, 868182.3.3913.peg, WP_005077413.1, 868182.3.2711.peg, WP_000970107.1, BD55_RS06965, WP_001297200.1, BD55_RS00900, BD55_RS05050, BD55_RS01090, BD55_RS13640, 868182.3.997.peg, WP_001193786.1, BD55_RS15440, 868182.3.294.peg, BD55_RS00870, WP_000224879.1, WP_000084573.1, 868182.3.1097.peg, BD55_RS27200, WP_001120810.1, BD55_RS12765, BD55_RS12760

Subsystem: NAD metabolism